filtered-Reactions.tbl (DriesClose/Validation-PaRMMoSaHN): phenylpropanoid biosynthesis
Organism: an organism or community that the file does not name
9 reactions and 2 genes.

reaction | equation | compartment | EC | gene rule | PMID
4-Hydroxycinnamyl aldehyde:NADP+ oxidoreductase (CoA-hydroxycinnamoylating) | H+ + NADPH + 4-Coumaroyl-CoA <=> NADP + CoA + p-Coumaraldehyde | cytosol | 1.2.1.44 | EABAIN_07845 | -
Caffeic aldehyde:NADP+ oxidoreductase (CoA-caffeoylating) | NADP + CoA + Caffeyl aldehyde <=> H+ + NADPH + Caffeoyl-CoA | cytosol | 1.2.1.44 | EABAIN_07845 | -
S-Adenosyl-L-methionine:caffeoyl-CoA 3-O-methyltransferase | S-Adenosyl-L-methionine + Caffeoyl-CoA <=> H+ + S-Adenosyl-homocysteine + Feruloyl-CoA | cytosol | 2.1.1.104 | EABAIN_09330 | -
S-adenosyl-L-methionine:caffeoyl-CoA 3-O-methyltransferase | S-Adenosyl-L-methionine + 5-Hydroxyferuloyl-CoA <=> 2 H+ + S-Adenosyl-homocysteine + Sinapoyl-CoA | cytosol | 2.1.1.104 | EABAIN_09330 | -
sinapoyl aldehyde:NADP+ oxidoreductase (CoA-sinapoylating) | H+ + NADPH + Sinapoyl-CoA <=> NADP + CoA + Sinapaldehyde | cytosol | 1.2.1.44 | EABAIN_07845 | -
Coniferyl aldehyde:NADP+ oxidoreductase (CoA-feruloylating) | NADP + CoA + Ferulaldehyde <=> H+ + NADPH + Feruloyl-CoA | cytosol | 1.2.1.44 | EABAIN_07845 | -
Ferulate:CoA ligase (AMP-forming) | ATP + CoA + Ferulate => PPi + H+ + AMP + Feruloyl-CoA | cytosol | 6.2.1.34 | - | -
cinnamaldehyde:NADP+ oxidoreductase (CoA-cinnamoylating) | NADP + CoA + Cinnamaldehyde <=> H+ + NADPH + Cinnamoyl-CoA | cytosol | 1.2.1.44 | EABAIN_07845 | -
cinnamaldehyde:NADP+ oxidoreductase (CoA-cinnamoylating) | NADPH + 5-Hydroxyferuloyl-CoA <=> NADP + CoA + 5-Hydroxyconiferaldehyde | cytosol | 1.2.1.44 | EABAIN_07845 | -